Lactobacillus sp. WDC04 (Tjmoutinho/Lactobacillus): Alanine, aspartate and glutamate metabolism
Organism: Paucilactobacillus wasatchensis
13 reactions and 13 genes.
The model file names no subsystems; reactions are grouped by the subsystem or pathway that their identifiers have in BiGG, VMH, KEGG or MetaCyc, so a group may be only a fragment of its pathway.

1. Succinate-semialdehyde:NADP+ oxidoreductase, EC 1.2.1.16, 1.2.1.79
   H2O + NADP + 4-Oxobutanoate => NADPH + Succinate + 2 H+  (cytosol)
   Genes: 1335616_._4_._peg_._644 or 1335616_._4_._peg_._778

2. N-Acetyl-L-aspartate amidohydrolase, EC 3.5.1.15
   H2O + N-Acetyl-L-aspartate <=> Acetate + L-Aspartate  (cytosol)
   Genes: 1335616_._4_._peg_._1081

3. L-aspartate:L-glutamine amido-ligase (AMP-forming), EC 6.3.5.4
   H2O + ATP + L-Aspartate + L-Glutamine => PPi + AMP + L-Glutamate + 2 H+ + L-Asparagine  (cytosol)
   Genes: 1335616_._4_._peg_._682

4. L-Glutamate:ammonia ligase (ADP-forming), EC 6.3.1.2
   ATP + NH3 + L-Glutamate => ADP + Phosphate + L-Glutamine + H+  (cytosol)
   Genes: 1335616_._4_._peg_._321

5. L-Glutamate:NADP+ oxidoreductase (deaminating), EC 1.4.1.3, 1.4.1.4
   H2O + NADP + L-Glutamate <=> NADPH + NH3 + 2-Oxoglutarate + H+  (cytosol)
   Genes: 1335616_._4_._peg_._570

6. L-Aspartate:2-oxoglutarate aminotransferase, EC 2.6.1.1
   2-Oxoglutarate + L-Aspartate <=> L-Glutamate + Oxaloacetate  (cytosol)
   Genes: 1335616_._4_._peg_._406

7. L-Asparagine amidohydrolase, EC 3.5.1.1, 3.5.1.38
   H2O + L-Asparagine => NH3 + L-Aspartate  (cytosol)
   Genes: 1335616_._4_._peg_._1059

8. L-Citrulline:L-aspartate ligase (AMP-forming), EC 6.3.4.5
   ATP + L-Aspartate + Citrulline <=> PPi + AMP + 2 H+ + L-Argininosuccinate  (cytosol)
   Genes: 1335616_._4_._peg_._453

9. 2-(Nomega-L-arginino)succinate arginine-lyase (fumarate-forming), EC 4.3.2.1
   L-Argininosuccinate <=> L-Arginine + Fumarate  (cytosol)
   Genes: 1335616_._4_._peg_._454

10. L-Aspartate ammonia-lyase, EC 3.5.1.38, 4.3.1.1
   L-Aspartate <=> NH3 + Fumarate  (cytosol)
   Genes: 1335616_._4_._peg_._835

11. Succinate-semialdehyde:NAD+ oxidoreductase, EC 1.2.1.16, 1.2.1.24
   H2O + NAD + 4-Oxobutanoate => NADH + Succinate + 2 H+  (cytosol)
   Genes: 1335616_._4_._peg_._644 or 1335616_._4_._peg_._778

12. Carbon-dioxide:ammonia ligase (ADP-forming,carbamate-phosphorylating), EC 6.3.4.16, 6.3.4.16-
   H2O + 2 ATP + CO2 + NH3 <=> 2 ADP + Phosphate + 3 H+ + Carbamoylphosphate  (cytosol)
   Genes: 1335616_._4_._peg_._230

13. L-Alanine:NAD+ oxidoreductase (deaminating), EC 1.4.1.1
   H2O + NAD + L-Alanine <=> NADH + NH3 + Pyruvate + H+  (cytosol)
   Genes: 1335616_._4_._peg_._40